ModelinRefCondition_thmpp (SystemsBioinformatics/cbmpy): Cysteine Metabolism
Organism: an organism or community that the file does not name
6 reactions.
The model file names no subsystems; reactions are grouped by the subsystem or pathway that their identifiers have in BiGG, VMH, KEGG or MetaCyc, so a group may be only a fragment of its pathway.

reaction | equation | compartment | EC | gene rule | PMID
ADSK: adenylyl-sulfate kinase | ATP + Adenosine 5'-phosphosulfate -> ADP + H+ + 3'-Phosphoadenylyl sulfate | cytosol | 2.7.1.25 | - | -
PAPSR: phosphoadenylyl-sulfate reductase (thioredoxin) | 3'-Phosphoadenylyl sulfate + Reduced thioredoxin -> 2 H+ + Adenosine 3',5'-bisphosphate + Sulfite + Oxidized thioredoxin | cytosol | 1.8.4.8 | - | -
BPNT: 3',5'-bisphosphate nucleotidase | H2O + Adenosine 3',5'-bisphosphate -> Phosphate + AMP | cytosol | 3.1.3.7, 3.1.3.97 | - | -
AMPTASECG: Alanyl aminopeptidase (cys-gly) | Cys-Gly + H2O -> Glycine + L-Cysteine | cytosol | 3.4.11.1, 3.4.11.2, 3.4.11.23 | - | -
CYSTA: cysteine transaminase | 2-Oxoglutarate + L-Cysteine <-> L-Glutamate + Mercaptopyruvate | cytosol | 2.6.1.1, 2.6.1.3 | - | -
CYSS: cysteine synthase | O-Acetyl-L-serine + Hydrogen sulfide -> H+ + Acetate + L-Cysteine | cytosol | 2.5.1.47, 2.5.1.65 | - | -